One subsystem of bin_009 (David-Lee86/min-com-choc), a genome-scale metabolic model of an organism or community that the file does not name: 3 reactions and 3 genes.

reaction | equation | compartment | EC | gene rule | PMID
PHGPX | 2 glutathione + a hydroperoxy-fatty-acyl-[lipid] -> glutathione disulfide + a hydroxy-fatty-acyl-[lipid] + H2O | cytosol | - | - | -
glutathione:NADP+ oxidoreductase | glutathione disulfide + NADPH + H+ -> 2 glutathione + NADP+ | cytosol | - | (bin_009_contig9_17121_17873_-) or (bin_009_contig9_16478_16810_-) | -
Glutathione:hydrogen-peroxide oxidoreductase | 2 glutathione + hydrogen peroxide -> glutathione disulfide + 2 H2O | cytosol | - | bin_009_contig19_13083_13604_+ | -

Subsystem: glutathione-peroxide redox reactions